Cardiolipin Biosynthesis CL(14:0/17:0/a-17:0/i-18:0) (SMP0274820)

Organism: Mus musculus
Category: Metabolite Pathway / Metabolic

Description:
Cardiolipin (CL) is an important component of the inner mitochondrial membrane where it constitutes about 20% of the total lipid composition. It is essential for the optimal function of numerous enzymes that are involved in mitochondrial energy metabolism (Wikipedia). Cardiolipin biosynthesis occurs mainly in the mitochondria, but there also exists an alternative synthesis route for CDP-diacylglycerol that takes place in the endoplasmic reticulum. This second route may supplement this pathway. All membrane-localized enzymes are coloured dark green in the image. First, dihydroxyacetone phosphate (or glycerone phosphate) from glycolysis is used by the cytosolic enzyme glycerol-3-phosphate dehydrogenase [NAD(+)] to synthesize sn-glycerol 3-phosphate. Second, the mitochondrial outer membrane enzyme glycerol-3-phosphate acyltransferase esterifies an acyl-group to the sn-1 position of sn-glycerol 3-phosphate to form 1-acyl-sn-glycerol 3-phosphate (lysophosphatidic acid or LPA). Third, the enzyme 1-acyl-sn-glycerol-3-phosphate acyltransferase converts LPA into phosphatidic acid (PA or 1,2-diacyl-sn-glycerol 3-phosphate) by esterifying an acyl-group to the sn-2 position of the glycerol backbone. PA is then transferred to the inner mitochondrial membrane to continue cardiolipin synthesis. Fourth, magnesium-dependent phosphatidate cytidylyltransferase catalyzes the conversion of PA into CDP-diacylglycerol. Fifth, CDP-diacylglycerol--glycerol-3-phosphate 3-phosphatidyltransferase synthesizes phosphatidylglycerophosphate (PGP). Sixth, phosphatidylglycerophosphatase and protein-tyrosine phosphatase dephosphorylates PGP to form phosphatidylglycerol (PG). Last, cardiolipin synthase catalyzes the synthesis of cardiolipin by transferring a phosphatidyl group from a second CDP-diacylglycerol to PG. It requires a divalent metal cation cofactor.

References:
PMID 3027100, PMID 3755721, PMID 3015943, PMID 1721057, PMID 16682971, PMID 16141072